# Metabolic pathways - Streptomyces malaysiensis subsp. malaysiensis CGMCC0516 (part 1 of 10)
KEGG pathway sauo01100
Organism: Streptomyces malaysiensis subsp. malaysiensis CGMCC0516 (Prokaryotes > Bacteria > Actinomycetota > Streptomyces)
Derived from the reference map by orthology, which does not show that the pathway is active here.
Only part of this genome's gene assignments is listed here.
Class: Pathway map

## Fatty acid biosynthesis, elongation (module M00083, complete in this genome)
(1) Acetyl-[acyl-carrier protein] + Malonyl-[acyl-carrier protein] <=> Acetoacetyl-[acp]. Acetyl-[acyl-carrier protein] + Malonyl-[acyl-carrier protein] <=> Acetoacetyl-[acp] + CO2 + Acyl-carrier protein (R04355, EC 2.3.1.179). Catalysed by 3-oxoacyl-[acyl-carrier-protein] synthase II: BV401_15300, BV401_18175, BV401_18200, BV401_18205, BV401_18215, BV401_18220, BV401_18225, BV401_32920, BV401_32930.
(2) Acetoacetyl-[acp] <=> (3R)-3-Hydroxybutanoyl-[acyl-carrier protein]. (3R)-3-Hydroxybutanoyl-[acyl-carrier protein] + NADP+ <=> Acetoacetyl-[acp] + NADPH + H+ (R04533, EC 1.1.1.100). Catalysed by 3-oxoacyl-[acyl-carrier protein] reductase: BV401_00610, BV401_02785, BV401_05490, BV401_06540, BV401_06990, BV401_09875, BV401_12295, BV401_12430, BV401_17100, BV401_17475, BV401_17990, BV401_18150, BV401_27220, BV401_32965, BV401_39375.
(3) (3R)-3-Hydroxybutanoyl-[acyl-carrier protein] <=> But-2-enoyl-[acyl-carrier protein]. (3R)-3-Hydroxybutanoyl-[acyl-carrier protein] <=> But-2-enoyl-[acyl-carrier protein] + H2O (R04428, EC 4.2.1.59). Catalysed by 3-hydroxyacyl-[acyl-carrier-protein] dehydratase: BV401_18155, BV401_18160, BV401_32955, BV401_32960.
(4) But-2-enoyl-[acyl-carrier protein] <=> Butyryl-[acp]. Butyryl-[acp] + NAD+ <=> But-2-enoyl-[acyl-carrier protein] + NADH + H+ (R04429, EC 1.3.1.9). Catalysed by enoyl-[acyl-carrier protein] reductase II: BV401_07990. Alternatively: Butyryl-[acp] + NADP+ <=> But-2-enoyl-[acyl-carrier protein] + NADPH + H+ (R04430, EC 1.3.1.104). Catalysed by enoyl-[acyl-carrier protein] reductase III: BV401_18195.
(5) Butyryl-[acp] + Malonyl-[acyl-carrier protein] <=> 3-Oxohexanoyl-[acp]. Butyryl-[acp] + Malonyl-[acyl-carrier protein] <=> 3-Oxohexanoyl-[acp] + CO2 + Acyl-carrier protein (R04952, EC 2.3.1.179). Catalysed by 3-oxoacyl-[acyl-carrier-protein] synthase II: BV401_15300, BV401_18175, BV401_18200, BV401_18205, BV401_18215, BV401_18220, BV401_18225, BV401_32920, BV401_32930.
(6) 3-Oxohexanoyl-[acp] <=> (3R)-3-Hydroxyhexanoyl-[acyl-carrier protein]. (3R)-3-Hydroxyhexanoyl-[acyl-carrier protein] + NADP+ <=> 3-Oxohexanoyl-[acp] + NADPH + H+ (R04953, EC 1.1.1.100). Catalysed by 3-oxoacyl-[acyl-carrier protein] reductase: BV401_00610, BV401_02785, BV401_05490, BV401_06540, BV401_06990, BV401_09875, BV401_12295, BV401_12430, BV401_17100, BV401_17475, BV401_17990, BV401_18150, BV401_27220, BV401_32965, BV401_39375.
(7) (3R)-3-Hydroxyhexanoyl-[acyl-carrier protein] <=> trans-Hex-2-enoyl-[acp]. (3R)-3-Hydroxyhexanoyl-[acyl-carrier protein] <=> trans-Hex-2-enoyl-[acp] + H2O (R04954, EC 4.2.1.59). Catalysed by 3-hydroxyacyl-[acyl-carrier-protein] dehydratase: BV401_18155, BV401_18160, BV401_32955, BV401_32960.
(8) trans-Hex-2-enoyl-[acp] <=> Hexanoyl-[acp]. Hexanoyl-[acp] + NAD+ <=> trans-Hex-2-enoyl-[acp] + NADH + H+ (R04955, EC 1.3.1.9). Catalysed by enoyl-[acyl-carrier protein] reductase II: BV401_07990. Alternatively: Hexanoyl-[acp] + NADP+ <=> trans-Hex-2-enoyl-[acp] + NADPH + H+ (R04956, EC 1.3.1.104). Catalysed by enoyl-[acyl-carrier protein] reductase III: BV401_18195.
(9) Hexanoyl-[acp] + Malonyl-[acyl-carrier protein] <=> 3-Oxooctanoyl-[acp]. Hexanoyl-[acp] + Malonyl-[acyl-carrier protein] <=> 3-Oxooctanoyl-[acp] + CO2 + Acyl-carrier protein (R04957, EC 2.3.1.179). Catalysed by 3-oxoacyl-[acyl-carrier-protein] synthase II: BV401_15300, BV401_18175, BV401_18200, BV401_18205, BV401_18215, BV401_18220, BV401_18225, BV401_32920, BV401_32930.
(10) 3-Oxooctanoyl-[acp] <=> (3R)-3-Hydroxyoctanoyl-[acyl-carrier protein]. (3R)-3-Hydroxyoctanoyl-[acyl-carrier protein] + NADP+ <=> 3-Oxooctanoyl-[acp] + NADPH + H+ (R04536, EC 1.1.1.100). Catalysed by 3-oxoacyl-[acyl-carrier protein] reductase: BV401_00610, BV401_02785, BV401_05490, BV401_06540, BV401_06990, BV401_09875, BV401_12295, BV401_12430, BV401_17100, BV401_17475, BV401_17990, BV401_18150, BV401_27220, BV401_32965, BV401_39375.
(11) (3R)-3-Hydroxyoctanoyl-[acyl-carrier protein] <=> trans-Oct-2-enoyl-[acp]. (3R)-3-Hydroxyoctanoyl-[acyl-carrier protein] <=> trans-Oct-2-enoyl-[acp] + H2O (R04537, EC 4.2.1.59). Catalysed by 3-hydroxyacyl-[acyl-carrier-protein] dehydratase: BV401_18155, BV401_18160, BV401_32955, BV401_32960.
(12) trans-Oct-2-enoyl-[acp] <=> Octanoyl-[acp]. Octanoyl-[acp] + NAD+ <=> trans-Oct-2-enoyl-[acp] + NADH + H+ (R04958, EC 1.3.1.9). Catalysed by enoyl-[acyl-carrier protein] reductase II: BV401_07990. Alternatively: Octanoyl-[acp] + NADP+ <=> trans-Oct-2-enoyl-[acp] + NADPH + H+ (R04959, EC 1.3.1.104). Catalysed by enoyl-[acyl-carrier protein] reductase III: BV401_18195.
(13) Octanoyl-[acp] + Malonyl-[acyl-carrier protein] <=> 3-Oxodecanoyl-[acp]. Octanoyl-[acp] + Malonyl-[acyl-carrier protein] <=> 3-Oxodecanoyl-[acp] + CO2 + Acyl-carrier protein (R04960, EC 2.3.1.179). Catalysed by 3-oxoacyl-[acyl-carrier-protein] synthase II: BV401_15300, BV401_18175, BV401_18200, BV401_18205, BV401_18215, BV401_18220, BV401_18225, BV401_32920, BV401_32930.
(14) 3-Oxodecanoyl-[acp] <=> (3R)-3-Hydroxydecanoyl-[acyl-carrier protein]. (3R)-3-Hydroxydecanoyl-[acyl-carrier protein] + NADP+ <=> 3-Oxodecanoyl-[acp] + NADPH (R04534, EC 1.1.1.100). Catalysed by 3-oxoacyl-[acyl-carrier protein] reductase: BV401_00610, BV401_02785, BV401_05490, BV401_06540, BV401_06990, BV401_09875, BV401_12295, BV401_12430, BV401_17100, BV401_17475, BV401_17990, BV401_18150, BV401_27220, BV401_32965, BV401_39375.
(15) (3R)-3-Hydroxydecanoyl-[acyl-carrier protein] <=> trans-Dec-2-enoyl-[acp]. (3R)-3-Hydroxydecanoyl-[acyl-carrier protein] <=> trans-Dec-2-enoyl-[acp] + H2O (R04535, EC 4.2.1.59). Catalysed by 3-hydroxyacyl-[acyl-carrier-protein] dehydratase: BV401_18155, BV401_18160, BV401_32955, BV401_32960.
(16) trans-Dec-2-enoyl-[acp] <=> Decanoyl-[acp]. Decanoyl-[acp] + NAD+ <=> trans-Dec-2-enoyl-[acp] + NADH + H+ (R04961, EC 1.3.1.9). Catalysed by enoyl-[acyl-carrier protein] reductase II: BV401_07990. Alternatively: Decanoyl-[acp] + NADP+ <=> trans-Dec-2-enoyl-[acp] + NADPH + H+ (R04962, EC 1.3.1.104). Catalysed by enoyl-[acyl-carrier protein] reductase III: BV401_18195.
(17) Decanoyl-[acp] + Malonyl-[acyl-carrier protein] <=> 3-Oxododecanoyl-[acp]. Decanoyl-[acp] + Malonyl-[acyl-carrier protein] <=> 3-Oxododecanoyl-[acp] + CO2 + Acyl-carrier protein (R04963, EC 2.3.1.179). Catalysed by 3-oxoacyl-[acyl-carrier-protein] synthase II: BV401_15300, BV401_18175, BV401_18200, BV401_18205, BV401_18215, BV401_18220, BV401_18225, BV401_32920, BV401_32930.
(18) 3-Oxododecanoyl-[acp] <=> (3R)-3-Hydroxydodecanoyl-[acyl-carrier protein]. (3R)-3-Hydroxydodecanoyl-[acyl-carrier protein] + NADP+ <=> 3-Oxododecanoyl-[acp] + NADPH + H+ (R04964, EC 1.1.1.100). Catalysed by 3-oxoacyl-[acyl-carrier protein] reductase: BV401_00610, BV401_02785, BV401_05490, BV401_06540, BV401_06990, BV401_09875, BV401_12295, BV401_12430, BV401_17100, BV401_17475, BV401_17990, BV401_18150, BV401_27220, BV401_32965, BV401_39375.
(19) (3R)-3-Hydroxydodecanoyl-[acyl-carrier protein] <=> trans-Dodec-2-enoyl-[acp]. (3R)-3-Hydroxydodecanoyl-[acyl-carrier protein] <=> trans-Dodec-2-enoyl-[acp] + H2O (R04965, EC 4.2.1.59). Catalysed by 3-hydroxyacyl-[acyl-carrier-protein] dehydratase: BV401_18155, BV401_18160, BV401_32955, BV401_32960.
(20) trans-Dodec-2-enoyl-[acp] <=> Dodecanoyl-[acyl-carrier protein]. Dodecanoyl-[acyl-carrier protein] + NAD+ <=> trans-Dodec-2-enoyl-[acp] + NADH + H+ (R04724, EC 1.3.1.9). Catalysed by enoyl-[acyl-carrier protein] reductase II: BV401_07990. Alternatively: Dodecanoyl-[acyl-carrier protein] + NADP+ <=> trans-Dodec-2-enoyl-[acp] + NADPH + H+ (R04725, EC 1.3.1.104). Catalysed by enoyl-[acyl-carrier protein] reductase III: BV401_18195.
(21) Dodecanoyl-[acyl-carrier protein] + Malonyl-[acyl-carrier protein] <=> 3-Oxotetradecanoyl-[acp]. Dodecanoyl-[acyl-carrier protein] + Malonyl-[acyl-carrier protein] <=> 3-Oxotetradecanoyl-[acp] + CO2 + Acyl-carrier protein (R04726, EC 2.3.1.179). Catalysed by 3-oxoacyl-[acyl-carrier-protein] synthase II: BV401_15300, BV401_18175, BV401_18200, BV401_18205, BV401_18215, BV401_18220, BV401_18225, BV401_32920, BV401_32930.
(22) 3-Oxotetradecanoyl-[acp] <=> (3R)-3-Hydroxytetradecanoyl-[acyl-carrier protein]. (3R)-3-Hydroxytetradecanoyl-[acyl-carrier protein] + NADP+ <=> 3-Oxotetradecanoyl-[acp] + NADPH + H+ (R04566, EC 1.1.1.100). Catalysed by 3-oxoacyl-[acyl-carrier protein] reductase: BV401_00610, BV401_02785, BV401_05490, BV401_06540, BV401_06990, BV401_09875, BV401_12295, BV401_12430, BV401_17100, BV401_17475, BV401_17990, BV401_18150, BV401_27220, BV401_32965, BV401_39375.
(23) (3R)-3-Hydroxytetradecanoyl-[acyl-carrier protein] <=> trans-Tetradec-2-enoyl-[acp]. (3R)-3-Hydroxytetradecanoyl-[acyl-carrier protein] <=> trans-Tetradec-2-enoyl-[acp] + H2O (R04568, EC 4.2.1.59). Catalysed by 3-hydroxyacyl-[acyl-carrier-protein] dehydratase: BV401_18155, BV401_18160, BV401_32955, BV401_32960.
(24) trans-Tetradec-2-enoyl-[acp] <=> Tetradecanoyl-[acp]. Tetradecanoyl-[acp] + NAD+ <=> trans-Tetradec-2-enoyl-[acp] + NADH + H+ (R04966, EC 1.3.1.9). Catalysed by enoyl-[acyl-carrier protein] reductase II: BV401_07990. Alternatively: Tetradecanoyl-[acp] + NADP+ <=> trans-Tetradec-2-enoyl-[acp] + NADPH + H+ (R04967, EC 1.3.1.104). Catalysed by enoyl-[acyl-carrier protein] reductase III: BV401_18195.
(25) Tetradecanoyl-[acp] + Malonyl-[acyl-carrier protein] <=> 3-Oxohexadecanoyl-[acp]. Tetradecanoyl-[acp] + Malonyl-[acyl-carrier protein] <=> 3-Oxohexadecanoyl-[acp] + CO2 + Acyl-carrier protein (R04968, EC 2.3.1.179). Catalysed by 3-oxoacyl-[acyl-carrier-protein] synthase II: BV401_15300, BV401_18175, BV401_18200, BV401_18205, BV401_18215, BV401_18220, BV401_18225, BV401_32920, BV401_32930.
(26) 3-Oxohexadecanoyl-[acp] <=> (3R)-3-Hydroxypalmitoyl-[acyl-carrier protein]. (3R)-3-Hydroxypalmitoyl-[acyl-carrier protein] + NADP+ <=> 3-Oxohexadecanoyl-[acp] + NADPH + H+ (R04543, EC 1.1.1.100). Catalysed by 3-oxoacyl-[acyl-carrier protein] reductase: BV401_00610, BV401_02785, BV401_05490, BV401_06540, BV401_06990, BV401_09875, BV401_12295, BV401_12430, BV401_17100, BV401_17475, BV401_17990, BV401_18150, BV401_27220, BV401_32965, BV401_39375.
(27) (3R)-3-Hydroxypalmitoyl-[acyl-carrier protein] <=> trans-Hexadec-2-enoyl-[acp]. (3R)-3-Hydroxypalmitoyl-[acyl-carrier protein] <=> trans-Hexadec-2-enoyl-[acp] + H2O (R04544, EC 4.2.1.59). Catalysed by 3-hydroxyacyl-[acyl-carrier-protein] dehydratase: BV401_18155, BV401_18160, BV401_32955, BV401_32960.
(28) trans-Hexadec-2-enoyl-[acp] <=> Hexadecanoyl-[acp]. Hexadecanoyl-[acp] + NAD+ <=> trans-Hexadec-2-enoyl-[acp] + NADH + H+ (R04969, EC 1.3.1.9). Catalysed by enoyl-[acyl-carrier protein] reductase II: BV401_07990. Alternatively: Hexadecanoyl-[acp] + NADP+ <=> trans-Hexadec-2-enoyl-[acp] + NADPH + H+ (R04970, EC 1.3.1.104). Catalysed by enoyl-[acyl-carrier protein] reductase III: BV401_18195.

## beta-Oxidation (module M00087, complete in this genome)
(1) Palmitoyl-CoA <=> trans-Hexadec-2-enoyl-CoA. Palmitoyl-CoA + FAD <=> trans-Hexadec-2-enoyl-CoA + FADH2 (R01279, EC 1.3.8.7, 1.3.8.8). Catalysed by acyl-CoA dehydrogenase: BV401_03635, BV401_11490; long-chain-acyl-CoA dehydrogenase: BV401_17670.
(2) trans-Hexadec-2-enoyl-CoA <=> (S)-3-Hydroxyhexadecanoyl-CoA. (S)-3-Hydroxyhexadecanoyl-CoA <=> trans-Hexadec-2-enoyl-CoA + H2O (R04738, EC 4.2.1.17). Catalysed by enoyl-CoA hydratase: BV401_30965; 3-hydroxyacyl-CoA dehydrogenase / enoyl-CoA hydratase / 3-hydroxybutyryl-CoA epimerase: BV401_35545.
(3) (S)-3-Hydroxyhexadecanoyl-CoA <=> 3-Oxopalmitoyl-CoA. (S)-3-Hydroxyhexadecanoyl-CoA + NAD+ <=> 3-Oxopalmitoyl-CoA + NADH + H+ (R04737, EC 1.1.1.35). Catalysed by 3-hydroxyacyl-CoA dehydrogenase / enoyl-CoA hydratase / 3-hydroxybutyryl-CoA epimerase: BV401_35545.
(4) 3-Oxopalmitoyl-CoA <=> Tetradecanoyl-CoA + Acetyl-CoA. Tetradecanoyl-CoA + Acetyl-CoA <=> CoA + 3-Oxopalmitoyl-CoA (R03991, EC 2.3.1.16). Catalysed by acetyl-CoA acyltransferase: BV401_33340.
(5) Tetradecanoyl-CoA <=> trans-Tetradec-2-enoyl-CoA. Tetradecanoyl-CoA + FAD <=> trans-Tetradec-2-enoyl-CoA + FADH2 (R03990, EC 1.3.8.7, 1.3.8.8). Catalysed by acyl-CoA dehydrogenase: BV401_03635, BV401_11490; long-chain-acyl-CoA dehydrogenase: BV401_17670.
(6) trans-Tetradec-2-enoyl-CoA <=> (S)-3-Hydroxytetradecanoyl-CoA. (S)-3-Hydroxytetradecanoyl-CoA <=> trans-Tetradec-2-enoyl-CoA + H2O (R04740, EC 4.2.1.17). Catalysed by enoyl-CoA hydratase: BV401_30965; 3-hydroxyacyl-CoA dehydrogenase / enoyl-CoA hydratase / 3-hydroxybutyryl-CoA epimerase: BV401_35545.
(7) (S)-3-Hydroxytetradecanoyl-CoA <=> 3-Oxotetradecanoyl-CoA. (S)-3-Hydroxytetradecanoyl-CoA + NAD+ <=> 3-Oxotetradecanoyl-CoA + NADH (R04739, EC 1.1.1.35). Catalysed by 3-hydroxyacyl-CoA dehydrogenase / enoyl-CoA hydratase / 3-hydroxybutyryl-CoA epimerase: BV401_35545.
(8) 3-Oxotetradecanoyl-CoA <=> Lauroyl-CoA + Acetyl-CoA. Lauroyl-CoA + Acetyl-CoA <=> CoA + 3-Oxotetradecanoyl-CoA (R03858, EC 2.3.1.16). Catalysed by acetyl-CoA acyltransferase: BV401_33340.
(9) Lauroyl-CoA <=> 2-trans-Dodecenoyl-CoA. Lauroyl-CoA + FAD <=> 2-trans-Dodecenoyl-CoA + FADH2 (R03857, EC 1.3.8.7, 1.3.8.8). Catalysed by acyl-CoA dehydrogenase: BV401_03635, BV401_11490; long-chain-acyl-CoA dehydrogenase: BV401_17670.
(10) 2-trans-Dodecenoyl-CoA <=> (S)-3-Hydroxydodecanoyl-CoA. (S)-3-Hydroxydodecanoyl-CoA <=> 2-trans-Dodecenoyl-CoA + H2O (R04170, EC 4.2.1.17). Catalysed by enoyl-CoA hydratase: BV401_30965; 3-hydroxyacyl-CoA dehydrogenase / enoyl-CoA hydratase / 3-hydroxybutyryl-CoA epimerase: BV401_35545.
(11) (S)-3-Hydroxydodecanoyl-CoA <=> 3-Oxododecanoyl-CoA. (S)-3-Hydroxydodecanoyl-CoA + NAD+ <=> 3-Oxododecanoyl-CoA + NADH + H+ (R04741, EC 1.1.1.35). Catalysed by 3-hydroxyacyl-CoA dehydrogenase / enoyl-CoA hydratase / 3-hydroxybutyryl-CoA epimerase: BV401_35545.
(12) 3-Oxododecanoyl-CoA <=> Decanoyl-CoA + Acetyl-CoA. Decanoyl-CoA + Acetyl-CoA <=> CoA + 3-Oxododecanoyl-CoA (R04742, EC 2.3.1.16). Catalysed by acetyl-CoA acyltransferase: BV401_33340.
(13) Decanoyl-CoA <=> trans-Dec-2-enoyl-CoA. Decanoyl-CoA + FAD <=> trans-Dec-2-enoyl-CoA + FADH2 (R04754, EC 1.3.8.7, 1.3.8.8). Catalysed by acyl-CoA dehydrogenase: BV401_03635, BV401_11490; long-chain-acyl-CoA dehydrogenase: BV401_17670.
(14) trans-Dec-2-enoyl-CoA <=> (S)-Hydroxydecanoyl-CoA. (S)-Hydroxydecanoyl-CoA <=> trans-Dec-2-enoyl-CoA + H2O (R04744, EC 4.2.1.17). Catalysed by enoyl-CoA hydratase: BV401_30965; 3-hydroxyacyl-CoA dehydrogenase / enoyl-CoA hydratase / 3-hydroxybutyryl-CoA epimerase: BV401_35545.
(15) (S)-Hydroxydecanoyl-CoA <=> 3-Oxodecanoyl-CoA. Reaction R04743.
(16) 3-Oxodecanoyl-CoA <=> Octanoyl-CoA + Acetyl-CoA. Octanoyl-CoA + Acetyl-CoA <=> CoA + 3-Oxodecanoyl-CoA (R03778, EC 2.3.1.16). Catalysed by acetyl-CoA acyltransferase: BV401_33340.
(17) Octanoyl-CoA <=> trans-Oct-2-enoyl-CoA. Octanoyl-CoA + FAD <=> trans-Oct-2-enoyl-CoA + FADH2 (R03777, EC 1.3.8.7, 1.3.8.8). Catalysed by acyl-CoA dehydrogenase: BV401_03635, BV401_11490; long-chain-acyl-CoA dehydrogenase: BV401_17670.
(18) trans-Oct-2-enoyl-CoA <=> (S)-3-Hydroxyoctanoyl-CoA. (S)-3-Hydroxyoctanoyl-CoA <=> trans-Oct-2-enoyl-CoA + H2O (R04746, EC 4.2.1.17). Catalysed by enoyl-CoA hydratase: BV401_30965; 3-hydroxyacyl-CoA dehydrogenase / enoyl-CoA hydratase / 3-hydroxybutyryl-CoA epimerase: BV401_35545.
(19) (S)-3-Hydroxyoctanoyl-CoA <=> 3-Oxooctanoyl-CoA. (S)-3-Hydroxyoctanoyl-CoA + NAD+ <=> 3-Oxooctanoyl-CoA + NADH + H+ (R04745, EC 1.1.1.35). Catalysed by 3-hydroxyacyl-CoA dehydrogenase / enoyl-CoA hydratase / 3-hydroxybutyryl-CoA epimerase: BV401_35545.
(20) 3-Oxooctanoyl-CoA <=> Hexanoyl-CoA + Acetyl-CoA. Hexanoyl-CoA + Acetyl-CoA <=> CoA + 3-Oxooctanoyl-CoA (R04747, EC 2.3.1.16). Catalysed by acetyl-CoA acyltransferase: BV401_33340.
(21) Hexanoyl-CoA <=> trans-Hex-2-enoyl-CoA. Hexanoyl-CoA + FAD <=> trans-Hex-2-enoyl-CoA + FADH2 (R04751, EC 1.3.8.7, 1.3.8.8). Catalysed by acyl-CoA dehydrogenase: BV401_03635, BV401_11490; long-chain-acyl-CoA dehydrogenase: BV401_17670.
(22) trans-Hex-2-enoyl-CoA <=> (S)-Hydroxyhexanoyl-CoA. (S)-Hydroxyhexanoyl-CoA <=> trans-Hex-2-enoyl-CoA + H2O (R04749, EC 4.2.1.17). Catalysed by enoyl-CoA hydratase: BV401_30965; 3-hydroxyacyl-CoA dehydrogenase / enoyl-CoA hydratase / 3-hydroxybutyryl-CoA epimerase: BV401_35545.
(23) (S)-Hydroxyhexanoyl-CoA <=> 3-Oxohexanoyl-CoA. (S)-Hydroxyhexanoyl-CoA + NAD+ <=> 3-Oxohexanoyl-CoA + NADH + H+ (R04748, EC 1.1.1.35). Catalysed by 3-hydroxyacyl-CoA dehydrogenase / enoyl-CoA hydratase / 3-hydroxybutyryl-CoA epimerase: BV401_35545.
(24) 3-Oxohexanoyl-CoA <=> Butanoyl-CoA + Acetyl-CoA. Acetyl-CoA + Butanoyl-CoA <=> CoA + 3-Oxohexanoyl-CoA (R01177, EC 2.3.1.16, 2.3.1.9). Catalysed by acetyl-CoA C-acetyltransferase: BV401_07445, BV401_14830, BV401_19460, BV401_30545, BV401_35540, BV401_39385; acetyl-CoA acyltransferase: BV401_33340.
(25) Butanoyl-CoA <=> Crotonoyl-CoA. Butanoyl-CoA + FAD <=> FADH2 + Crotonoyl-CoA (R01175, EC 1.3.8.7). Catalysed by acyl-CoA dehydrogenase: BV401_03635, BV401_11490.
(26) Crotonoyl-CoA <=> (S)-3-Hydroxybutanoyl-CoA. (S)-3-Hydroxybutanoyl-CoA <=> Crotonoyl-CoA + H2O (R03026, EC 4.2.1.17). Catalysed by enoyl-CoA hydratase: BV401_30965; 3-hydroxyacyl-CoA dehydrogenase / enoyl-CoA hydratase / 3-hydroxybutyryl-CoA epimerase: BV401_35545.
(27) (S)-3-Hydroxybutanoyl-CoA <=> Acetoacetyl-CoA. (S)-3-Hydroxybutanoyl-CoA + NAD+ <=> Acetoacetyl-CoA + NADH + H+ (R01975, EC 1.1.1.35). Catalysed by 3-hydroxyacyl-CoA dehydrogenase / enoyl-CoA hydratase / 3-hydroxybutyryl-CoA epimerase: BV401_35545.
(28) Acetoacetyl-CoA <=> Acetyl-CoA. 2 Acetyl-CoA <=> CoA + Acetoacetyl-CoA (R00238, EC 2.3.1.16, 2.3.1.9). Catalysed by acetyl-CoA C-acetyltransferase: BV401_07445, BV401_14830, BV401_19460, BV401_30545, BV401_35540, BV401_39385; acetyl-CoA acyltransferase: BV401_33340.

## Citrate cycle (TCA cycle, Krebs cycle) (module M00009, complete in this genome)
(1) Acetyl-CoA + Oxaloacetate <=> Citrate. Citrate + CoA <=> Acetyl-CoA + H2O + Oxaloacetate (R00351, EC 2.3.3.1). Catalysed by citrate synthase: BV401_17430, BV401_20495.
(2) Citrate <=> Isocitrate. Citrate <=> cis-Aconitate + H2O (R01325, EC 4.2.1.3). Catalysed by aconitate hydratase: BV401_33245. Then: Isocitrate <=> cis-Aconitate + H2O (R01900, EC 4.2.1.3). Catalysed by aconitate hydratase: BV401_33245. Alternatively: Citrate <=> Isocitrate (R01324, EC 4.2.1.3). Catalysed by aconitate hydratase: BV401_33245.
(3) Isocitrate <=> 2-Oxoglutarate. Isocitrate + NADP+ <=> Oxalosuccinate + NADPH + H+ (R01899, EC 1.1.1.42). Catalysed by isocitrate dehydrogenase: BV401_36005. Then: Oxalosuccinate <=> 2-Oxoglutarate + CO2 (R00268, EC 1.1.1.42). Catalysed by isocitrate dehydrogenase: BV401_36005. Alternatively: Isocitrate + NADP+ <=> 2-Oxoglutarate + CO2 + NADPH + H+ (R00267, EC 1.1.1.42). Catalysed by isocitrate dehydrogenase: BV401_36005.
(4) 2-Oxoglutarate + Enzyme N6-(lipoyl)lysine => [Dihydrolipoyllysine-residue succinyltransferase] S-succinyldihydrolipoyllysine. 2-Oxoglutarate + Thiamin diphosphate <=> 3-Carboxy-1-hydroxypropyl-ThPP + CO2 (R00621, EC 1.2.4.2). Catalysed by multifunctional 2-oxoglutarate metabolism enzyme: kgd (BV401_30070). Then: 3-Carboxy-1-hydroxypropyl-ThPP + Enzyme N6-(lipoyl)lysine <=> [Dihydrolipoyllysine-residue succinyltransferase] S-succinyldihydrolipoyllysine + Thiamin diphosphate (R03316, EC 1.2.4.2). Catalysed by multifunctional 2-oxoglutarate metabolism enzyme: kgd. Alternatively: 2-Oxoglutarate + Enzyme N6-(lipoyl)lysine <=> [Dihydrolipoyllysine-residue succinyltransferase] S-succinyldihydrolipoyllysine + CO2 (R01700, EC 1.2.4.2). Catalysed by multifunctional 2-oxoglutarate metabolism enzyme: kgd.
(5) [Dihydrolipoyllysine-residue succinyltransferase] S-succinyldihydrolipoyllysine => Succinyl-CoA + Enzyme N6-(dihydrolipoyl)lysine. Succinyl-CoA + Enzyme N6-(dihydrolipoyl)lysine <=> CoA + [Dihydrolipoyllysine-residue succinyltransferase] S-succinyldihydrolipoyllysine (R02570, EC 2.3.1.61). Catalysed by 2-oxoglutarate dehydrogenase E2 component (dihydrolipoamide succinyltransferase): BV401_04110; multifunctional 2-oxoglutarate metabolism enzyme: kgd.
(6) Enzyme N6-(dihydrolipoyl)lysine <=> Enzyme N6-(lipoyl)lysine. Enzyme N6-(dihydrolipoyl)lysine + NAD+ <=> Enzyme N6-(lipoyl)lysine + NADH + H+ (R07618, EC 1.8.1.4). Catalysed by dihydrolipoyl dehydrogenase: BV401_13985, BV401_40555.
- Alternative to steps 4-5: 2-Oxoglutarate <=> Succinyl-CoA. 2 Reduced ferredoxin + Succinyl-CoA + CO2 + 2 H+ <=> 2 Oxidized ferredoxin + 2-Oxoglutarate + CoA (R01197, EC 1.2.7.11, 1.2.7.3). Catalysed by 2-oxoglutarate/2-oxoacid ferredoxin oxidoreductase subunit alpha: BV401_25785; 2-oxoglutarate/2-oxoacid ferredoxin oxidoreductase subunit beta: BV401_25780.
(7) Succinyl-CoA <=> Succinate. ATP + Succinate + CoA <=> ADP + Orthophosphate + Succinyl-CoA (R00405, EC 6.2.1.5). Catalysed by succinyl-CoA synthetase alpha subunit: BV401_20185, BV401_34850; succinyl-CoA synthetase beta subunit: BV401_20190, BV401_34845.
(8) Succinate <=> Fumarate. Quinone + Succinate <=> Hydroquinone + Fumarate (R02164, EC 1.3.5.1). Catalysed by succinate dehydrogenase flavoprotein subunit: sdhA (BV401_06225), BV401_20000, BV401_29040; succinate dehydrogenase iron-sulfur subunit: BV401_06230, BV401_20005, BV401_29035; succinate dehydrogenase cytochrome b subunit: BV401_06220, BV401_19990; succinate dehydrogenase membrane anchor subunit: BV401_19995.
(9) Fumarate <=> (S)-Malate. (S)-Malate <=> Fumarate + H2O (R01082, EC 4.2.1.2). Catalysed by fumarate hydratase, class I: BV401_28320; fumarate hydratase, class II: BV401_03600, fumC (BV401_04475), aspA (BV401_28300).
(10) (S)-Malate <=> Oxaloacetate. (S)-Malate + NAD+ <=> Oxaloacetate + NADH + H+ (R00342, EC 1.1.1.37). Catalysed by malate dehydrogenase: BV401_20145.

## Pentose phosphate pathway (Pentose phosphate cycle) (module M00004, complete in this genome)
(1) beta-D-Glucose 6-phosphate <=> D-Glucono-1,5-lactone 6-phosphate. beta-D-Glucose 6-phosphate + NADP+ <=> D-Glucono-1,5-lactone 6-phosphate + NADPH + H+ (R02736, EC 1.1.1.363, 1.1.1.49). Catalysed by glucose-6-phosphate 1-dehydrogenase: BV401_12875, BV401_35265. Alternatively: beta-D-Glucose 6-phosphate + NAD+ <=> D-Glucono-1,5-lactone 6-phosphate + NADH + H+ (R10907, EC 1.1.1.363). Catalysed by glucose-6-phosphate 1-dehydrogenase: BV401_12875, BV401_35265.
(2) D-Glucono-1,5-lactone 6-phosphate <=> 6-Phospho-D-gluconate. D-Glucono-1,5-lactone 6-phosphate + H2O <=> 6-Phospho-D-gluconate (R02035, EC 3.1.1.31). Catalysed by 6-phosphogluconolactonase: BV401_12885.
(3) 6-Phospho-D-gluconate <=> D-Ribulose 5-phosphate. 6-Phospho-D-gluconate + NADP+ <=> D-Ribulose 5-phosphate + CO2 + NADPH + H+ (R01528, EC 1.1.1.44). Catalysed by 6-phosphogluconate dehydrogenase: BV401_23110, BV401_35260, BV401_40150. Alternatively: 6-Phospho-D-gluconate + NAD+ <=> D-Ribulose 5-phosphate + CO2 + NADH + H+ (R10221, EC 1.1.1.343). Catalysed by 6-phosphogluconate dehydrogenase: BV401_23110, BV401_35260, BV401_40150.
(4) D-Ribulose 5-phosphate <=> D-Xylulose 5-phosphate (R01529, EC 5.1.3.1). Catalysed by ribulose-phosphate 3-epimerase: BV401_36695.
(5) From the product of step 3: D-Ribulose 5-phosphate <=> D-Ribose 5-phosphate. D-Ribose 5-phosphate <=> D-Ribulose 5-phosphate (R01056, EC 5.3.1.6). Catalysed by ribose 5-phosphate isomerase B: BV401_09100, BV401_16670, BV401_27725.
(6) D-Ribose 5-phosphate + D-Xylulose 5-phosphate <=> Sedoheptulose 7-phosphate + D-Glyceraldehyde 3-phosphate. Sedoheptulose 7-phosphate + D-Glyceraldehyde 3-phosphate <=> D-Ribose 5-phosphate + D-Xylulose 5-phosphate (R01641, EC 2.2.1.1). Catalysed by transketolase: BV401_10885, BV401_10890, BV401_12865, BV401_35255, BV401_39300.
(7) Sedoheptulose 7-phosphate + D-Glyceraldehyde 3-phosphate <=> D-Erythrose 4-phosphate + D-Fructose 6-phosphate (R08575, EC 2.2.1.2). Catalysed by transaldolase: BV401_12870.
(8) D-Erythrose 4-phosphate + D-Xylulose 5-phosphate <=> D-Fructose 6-phosphate + D-Glyceraldehyde 3-phosphate. D-Fructose 6-phosphate + D-Glyceraldehyde 3-phosphate <=> D-Erythrose 4-phosphate + D-Xylulose 5-phosphate (R01067, EC 2.2.1.1). Catalysed by transketolase: BV401_10885, BV401_10890, BV401_12865, BV401_35255, BV401_39300.
(9) D-Fructose 6-phosphate <=> alpha-D-Glucose 6-phosphate. alpha-D-Glucose 6-phosphate <=> D-Fructose 6-phosphate (R13199, EC 5.3.1.9). Catalysed by glucose-6-phosphate isomerase: BV401_12890.
(10) alpha-D-Glucose 6-phosphate <=> beta-D-Glucose 6-phosphate (R02739, EC 5.3.1.9). Catalysed by glucose-6-phosphate isomerase: BV401_12890.

## Valine/isoleucine biosynthesis, pyruvate => valine / 2-oxobutanoate => isoleucine (module M00019, complete in this genome)
(1) Pyruvate <=> (S)-2-Acetolactate. (S)-2-Acetolactate + CO2 <=> 2 Pyruvate (R00226, EC 2.2.1.6). Catalysed by acetolactate synthase I/II/III large subunit: BV401_02040, BV401_03360, BV401_10760, BV401_31265, BV401_31825; acetolactate synthase I/III small subunit: BV401_31270.
(2) (S)-2-Acetolactate <=> 3-Hydroxy-3-methyl-2-oxobutanoic acid (R05071, EC 1.1.1.86). Catalysed by ketol-acid reductoisomerase: BV401_31275.
(3) 3-Hydroxy-3-methyl-2-oxobutanoic acid => (R)-2,3-Dihydroxy-3-methylbutanoate. (R)-2,3-Dihydroxy-3-methylbutanoate + NADP+ <=> 3-Hydroxy-3-methyl-2-oxobutanoic acid + NADPH + H+ (R04440, EC 1.1.1.86). Catalysed by ketol-acid reductoisomerase: BV401_31275.
- Alternative to steps 2-3: (S)-2-Acetolactate => (R)-2,3-Dihydroxy-3-methylbutanoate. (R)-2,3-Dihydroxy-3-methylbutanoate + NADP+ <=> (S)-2-Acetolactate + NADPH + H+ (R04439, EC 1.1.1.86). Catalysed by ketol-acid reductoisomerase: BV401_31275.
(4) (R)-2,3-Dihydroxy-3-methylbutanoate <=> 3-Methyl-2-oxobutanoic acid. (R)-2,3-Dihydroxy-3-methylbutanoate <=> 3-Methyl-2-oxobutanoic acid + H2O (R04441, EC 4.2.1.9). Catalysed by dihydroxy-acid dehydratase: BV401_21685, BV401_25240.
(5) 3-Methyl-2-oxobutanoic acid <=> L-Valine. L-Valine + 2-Oxoglutarate <=> 3-Methyl-2-oxobutanoic acid + L-Glutamate (R01214, EC 2.6.1.42). Catalysed by branched-chain amino acid aminotransferase: BV401_31350, BV401_36280.
(6) New starting compound: 2-Oxobutanoate <=> (S)-2-Aceto-2-hydroxybutanoate. Pyruvate + 2-Oxobutanoate <=> (S)-2-Aceto-2-hydroxybutanoate + CO2 (R08648, EC 2.2.1.6). Catalysed by acetolactate synthase I/II/III large subunit: BV401_02040, BV401_03360, BV401_10760, BV401_31265, BV401_31825; acetolactate synthase I/III small subunit: BV401_31270.
(7) (S)-2-Aceto-2-hydroxybutanoate <=> (R)-3-Hydroxy-3-methyl-2-oxopentanoate (R05069, EC 1.1.1.86). Catalysed by ketol-acid reductoisomerase: BV401_31275.
(8) (R)-3-Hydroxy-3-methyl-2-oxopentanoate => (R)-2,3-Dihydroxy-3-methylpentanoate. (R)-2,3-Dihydroxy-3-methylpentanoate + NADP+ <=> (R)-3-Hydroxy-3-methyl-2-oxopentanoate + NADPH + H+ (R05068, EC 1.1.1.86). Catalysed by ketol-acid reductoisomerase: BV401_31275.
(9) (R)-2,3-Dihydroxy-3-methylpentanoate <=> (S)-3-Methyl-2-oxopentanoic acid. (R)-2,3-Dihydroxy-3-methylpentanoate <=> (S)-3-Methyl-2-oxopentanoic acid + H2O (R05070, EC 4.2.1.9). Catalysed by dihydroxy-acid dehydratase: BV401_21685, BV401_25240.
(10) (S)-3-Methyl-2-oxopentanoic acid <=> L-Isoleucine. L-Isoleucine + 2-Oxoglutarate <=> (S)-3-Methyl-2-oxopentanoic acid + L-Glutamate (R02199, EC 2.6.1.42). Catalysed by branched-chain amino acid aminotransferase: BV401_31350, BV401_36280.

## De novo purine biosynthesis, PRPP + glutamine => IMP (module M00048, complete in this genome)
(1) 5-Phospho-alpha-D-ribose 1-diphosphate + L-Glutamine <=> 5-Phosphoribosylamine. 5-Phosphoribosylamine + Diphosphate + L-Glutamate <=> L-Glutamine + 5-Phospho-alpha-D-ribose 1-diphosphate + H2O (R01072, EC 2.4.2.14). Catalysed by amidophosphoribosyltransferase: BV401_24445.
(2) 5-Phosphoribosylamine <=> 5'-Phosphoribosylglycinamide. ATP + 5-Phosphoribosylamine + Glycine <=> ADP + Orthophosphate + 5'-Phosphoribosylglycinamide (R04144, EC 6.3.4.13). Catalysed by phosphoribosylamine---glycine ligase: BV401_24370.
(3) 5'-Phosphoribosylglycinamide <=> 5'-Phosphoribosyl-N-formylglycinamide. 10-Formyltetrahydrofolate + 5'-Phosphoribosylglycinamide <=> Tetrahydrofolate + 5'-Phosphoribosyl-N-formylglycinamide (R04325, EC 2.1.2.2). Catalysed by phosphoribosylglycinamide formyltransferase 1: BV401_20170.
(4) 5'-Phosphoribosyl-N-formylglycinamide <=> 2-(Formamido)-N1-(5'-phosphoribosyl)acetamidine. ATP + 5'-Phosphoribosyl-N-formylglycinamide + L-Glutamine + H2O <=> ADP + Orthophosphate + 2-(Formamido)-N1-(5'-phosphoribosyl)acetamidine + L-Glutamate (R04463, EC 6.3.5.3). Catalysed by phosphoribosylformylglycinamidine synthase subunit PurS: BV401_24420; phosphoribosylformylglycinamidine synthase subunit PurQ / glutaminase: BV401_24425; phosphoribosylformylglycinamidine synthase subunit PurL: BV401_24430.
